EMBL GEMs Salmonella enterica subsp enterica serovar Typhi str CT18: Fatty Acid Metabolism
Organism: Salmonella enterica subsp enterica serovar Typhi str CT18
4 reactions and 4 genes.
The model file names no subsystems; reactions are grouped by the subsystem or pathway that their identifiers have in BiGG, VMH, KEGG or MetaCyc, so a group may be only a fragment of its pathway.

- ATP + 7 CoA + 6 FAD + 6 H2O + 6 NAD+ + Tetradecanoate (n-C14:0) → 7 Acetyl-CoA + AMP + 6 FADH2 + 6 H+ + 6 NADH + Diphosphate in the cytosol. Fatty acid oxidation (tetradecanoate), encoded by NP_454921.1 and NP_456325.1 and NP_457769.1 and NP_457770.1.
- ATP + 8 CoA + 7 FAD + 7 H2O + Hexadecanoate (n-C16:0) + 7 NAD+ → 8 Acetyl-CoA + AMP + 7 FADH2 + 7 H+ + 7 NADH + Diphosphate in the cytosol. Fatty acid oxidation (n-C16:0), encoded by NP_454921.1 and NP_456325.1 and NP_457769.1 and NP_457770.1.
- ATP + 9 CoA + 8 FAD + 8 H2O + 8 NAD+ + Octadecanoate (n-C18:0) → 9 Acetyl-CoA + AMP + 8 FADH2 + 8 H+ + 8 NADH + Diphosphate in the cytosol. Fatty acid oxidation (octadecanoate), encoded by NP_454921.1 and NP_456325.1 and NP_457769.1 and NP_457770.1.
- H2O + Phosphatidyl 1D myo inositol → 1,2-Diacyl-sn-glycerol (dihexadecanoyl, n-C16:0) + H+ + 1D-myo-Inositol 1-phosphate in the cytosol. PLCD, no gene assigned.